# Cardiolipin Biosynthesis CL(i-14:0/i-16:0/i-12:0/a-21:0) (SMP0063067, PW064026)

Organism: Homo sapiens
Category: Disease

## Description
Cardiolipin (CL) is an important component of the inner mitochondrial membrane where it constitutes about 20% of the total lipid composition. It is essential for the optimal function of numerous enzymes that are involved in mitochondrial energy metabolism. (Wikipedia) Cardiolipin biosynthesis occurs mainly in the mitochondria, but there also exists an alternative synthesis route for CDP-diacylglycerol that takes place in the endoplasmic reticulum. This second route may supplement this pathway. All membrane-localized enzymes are coloured dark green in the image. First, dihydroxyacetone phosphate (or glycerone phosphate) from glycolysis is used by the cytosolic enzyme glycerol-3-phosphate dehydrogenase [NAD(+)] to synthesize sn-glycerol 3-phosphate. Second, the mitochondrial outer membrane enzyme glycerol-3-phosphate acyltransferase esterifies an acyl-group to the sn-1 position of sn-glycerol 3-phosphate to form 1-acyl-sn-glycerol 3-phosphate (lysophosphatidic acid or LPA). Third, the enzyme 1-acyl-sn-glycerol-3-phosphate acyltransferase converts LPA into phosphatidic acid (PA or 1,2-diacyl-sn-glycerol 3-phosphate) by esterifying an acyl-group to the sn-2 position of the glycerol backbone. PA is then transferred to the inner mitochondrial membrane to continue cardiolipin synthesis. Fourth, magnesium-dependent phosphatidate cytidylyltransferase catalyzes the conversion of PA into CDP-diacylglycerol. Fifth, CDP-diacylglycerol--glycerol-3-phosphate 3-phosphatidyltransferase synthesizes phosphatidylglycerophosphate (PGP). Sixth, phosphatidylglycerophosphatase and protein-tyrosine phosphatase dephosphorylates PGP to form phosphatidylglycerol (PG). Last, cardiolipin synthase catalyzes the synthesis of cardiolipin by transferring a phosphatidyl group from a second CDP-diacylglycerol to PG. It requires a divalent metal cation cofactor. Newly synthesized cardiolipins undergo remodeling, a process carried out by the enzyme tafazzin. A mutated tafazzin gene disrupts this post-synthetic remodeling and causes Barth syndrome (BTHS), an X-linked human disease (PMID: 16973164). BTHS patients seem to lack acyl specificity and consequently, many potential cardiolipin species can exist (PMID: 16226238).

## Steps
1. NADH + Dihydroxyacetone phosphate + Hydrogen Ion => NAD + Glycerol 3-phosphate; enzyme: Glycerol-3-phosphate dehydrogenase [NAD(+)], cytoplasmic (GPD1)
2. Isotetradecanoyl-CoA + Glycerol 3-phosphate => Coenzyme A + LPA(i-14:0/0:0); enzyme: Glycerol-3-phosphate acyltransferase 1, mitochondrial (GPAM)
3. LPA(i-14:0/0:0) + Isohexadecanoyl-CoA => Coenzyme A + PA(i-14:0/i-16:0); enzyme: 1-acyl-sn-glycerol-3-phosphate acyltransferase epsilon (AGPAT5)
4. Cytidine triphosphate + PA(i-14:0/i-16:0) => CDP-DG(i-14:0/i-16:0) + Pyrophosphate; enzyme: Phosphatidate cytidylyltransferase 2 (CDS2); EC 2.7.7.41
5. CDP-DG(i-14:0/i-16:0) + Glycerol 3-phosphate => Cytidine monophosphate + PGP(i-14:0/i-16:0); enzyme: CDP-diacylglycerol--glycerol-3-phosphate 3-phosphatidyltransferase, mitochondrial (PGS1); EC 2.7.8.5
6. Water + PGP(i-14:0/i-16:0) => PG(i-14:0/i-16:0) + Phosphate; enzyme: Phosphatidylglycerophosphatase and protein-tyrosine phosphatase 1 (PTPMT1)
7. PG(i-14:0/i-16:0) + CDP-DG(i-12:0/a-21:0) => Cytidine monophosphate + CL(i-14:0/i-16:0/i-12:0/a-21:0); enzyme: Cardiolipin synthase (CRLS1)

## Linked pathways
Glycolysis via Dihydroxyacetone phosphate

## Proteins
Phosphatidate cytidylyltransferase 2 (CDS2, O95674); Cardiolipin synthase (CRLS1, Q9UJA2); CDP-diacylglycerol--glycerol-3-phosphate 3-phosphatidyltransferase, mitochondrial (PGS1, Q32NB8); Glycerol-3-phosphate acyltransferase 1, mitochondrial (GPAM, Q9HCL2); Glycerol-3-phosphate dehydrogenase [NAD(+)], cytoplasmic (GPD1, P21695); Phosphatidylglycerophosphatase and protein-tyrosine phosphatase 1 (PTPMT1, Q8WUK0); 1-acyl-sn-glycerol-3-phosphate acyltransferase epsilon (AGPAT5, Q9NUQ2)

## Metabolites
CDP-DG(i-12:0/a-21:0); CDP-DG(i-14:0/i-16:0); CL(i-14:0/i-16:0/i-12:0/a-21:0); Coenzyme A; Cytidine monophosphate; Cytidine triphosphate; Dihydroxyacetone phosphate; Glycerol 3-phosphate; Hydrogen Ion; Isohexadecanoyl-CoA; Isotetradecanoyl-CoA; LPA(i-14:0/0:0); NAD; NADH; PA(i-14:0/i-16:0); PG(i-14:0/i-16:0); PGP(i-14:0/i-16:0); Phosphate; Pyrophosphate; Water

## References
PMID 16678169, PMID 21173190, PMID 22409430, PMID 18238778, PMID 16460752, PMID 24549054, PMID 7772607, PMID 14702039, PMID 17974005